Glycerophospholipid metabolism in Corynebacterium glutamicum ATCC 13032
Subsystem of iCW773 (notblank/sys-Bio-Cobra), a genome-scale metabolic model of Corynebacterium glutamicum ATCC 13032. It holds 41 reactions and 15 genes.
The model file names no subsystems; reactions are grouped by the subsystem or pathway that their identifiers have in BiGG, VMH, KEGG or MetaCyc, so a group may be only a fragment of its pathway.

reaction | equation | compartment | EC | gene rule | PMID
ACPPAT120: acyl-(acyl carrier protein):phosphate acyltransferase (C12:0) | Dodecanoyl-ACP (n-C12:0ACP) + H+ + Phosphate => acyl carrier protein + Dodecanoly-phosphate (n-C12:0) | cytosol | - | cg2473 | - Closed in the default model.
ACPPAT140: acyl-(acyl carrier protein):phosphate acyltransferase (C14:0) | H+ + Myristoyl-ACP (n-C14:0ACP) + Phosphate => acyl carrier protein + Tetradecanoyl-phosphate (n-C14:0) | cytosol | - | cg2473 | -
APH140: acylphosphatase (C14:0) | H2O + Tetradecanoyl-phosphate (n-C14:0) => 2 H+ + Phosphate + tetradecanoate (n-C14:0) | cytosol | - | cg2266 | -
ACPPAT141: acyl-(acyl carrier protein):phosphate acyltransferase (C14:1) | H+ + Phosphate + cis-tetradec-7-enoyl-[acyl-carrier protein] (n-C14:1) => acyl carrier protein + Tetradecanoyl-phosphate (n-C14:1) | cytosol | - | cg2473 | - Closed in the default model.
ACPPAT160: acyl-(acyl carrier protein):phosphate acyltransferase (C16:0) | H+ + Palmitoyl-ACP (n-C16:0ACP) + Phosphate => acyl carrier protein + Hexadecanoyl-phosphate (n-C16:0) | cytosol | - | cg2473 | - Closed in the default model.
ACPPAT161: acyl-(acyl carrier protein):phosphate acyltransferase (C16:1) | H+ + cis-hexadec-9-enoyl-[acyl-carrier protein] (n-C16:1) + Phosphate => acyl carrier protein + Hexadecanoyl-phosphate (n-C16:1) | cytosol | - | cg2473 | - Closed in the default model.
ACPPAT180: acyl-(acyl carrier protein):phosphate acyltransferase (C18:0) | H+ + Octadecanoyl-ACP (n-C18:0ACP) + Phosphate => acyl carrier protein + Octadecanoyl-phosphate (n-C18:0) | cytosol | - | cg2473 | - Closed in the default model.
ACPPAT181: acyl-(acyl carrier protein):phosphate acyltransferase (C18:1) | H+ + cis-octadec-11-enoyl-[acyl-carrier protein] (n-C18:1) + Phosphate => acyl carrier protein + Octadecanoyl-phosphate (n-C18:1) | cytosol | - | cg2473 | - Closed in the default model.
GPDDA2: Glycerophosphodiester phosphodiesterase (Glycerophosphoethanolamine)1 | sn-Glycero-3-phosphoethanolamine + H2O => Ethanolamine + Glycerol 3-phosphate + H+ | cytosol | 3.1.4.2, 3.1.4.46 | cg1572 and cg3215 | - Closed in the default model.
G3PAT120: glycerol-3-phosphate acyltransferase (C12:0) | Dodecanoyl-ACP (n-C12:0ACP) + Glycerol 3-phosphate => 1-dodecanoyl-sn-glycerol 3-phosphate + acyl carrier protein | cytosol | 2.3.1.15 | cg1578 or cg2472 or cg3050 or cg3163 or cg3200 | - Closed in the default model.
AGPAT120: 1-tetradecanoyl-sn-glycerol 3-phosphate O-acyltransferase (n-C12:0) | 1-dodecanoyl-sn-glycerol 3-phosphate + Dodecanoyl-ACP (n-C12:0ACP) => acyl carrier protein + 1,2-didodecanoyl-sn-glycerol 3-phosphate | cytosol | 2.3.1.51 | cg2398 | - Closed in the default model.
DASYN120: CDP-diacylglycerol synthetase (n-C12:0) | CTP + H+ + 1,2-didodecanoyl-sn-glycerol 3-phosphate => CDP-1,2-didodecanoylglycerol + Diphosphate | cytosol | 2.7.7.41 | cg2216 | - Closed in the default model.
PGSA120: Phosphatidylglycerol synthase (n-C12:0) | CDP-1,2-didodecanoylglycerol + Glycerol 3-phosphate => CMP + H+ + Phosphatidylglycerophosphate (didodecanoyl, n-C12:0) | cytosol | 2.7.8.5 | cg1878 and cg2154 | - Closed in the default model.
G3PAT140: glycerol-3-phosphate acyltransferase (C14:0) | Glycerol 3-phosphate + Myristoyl-ACP (n-C14:0ACP) => 1-tetradecanoyl-sn-glycerol 3-phosphate + acyl carrier protein | cytosol | 2.3.1.15 | cg1578 or cg2472 or cg3050 or cg3163 or cg3200 | - Closed in the default model.
AGPAT140: 1-tetradecanoyl-sn-glycerol 3-phosphate O-acyltransferase (n-C14:0) | 1-tetradecanoyl-sn-glycerol 3-phosphate + Myristoyl-ACP (n-C14:0ACP) => acyl carrier protein + 1,2-ditetradecanoyl-sn-glycerol 3-phosphate | cytosol | 2.3.1.51 | cg2398 | - Closed in the default model.
DASYN140: CDP-diacylglycerol synthetase (n-C14:0) | CTP + H+ + 1,2-ditetradecanoyl-sn-glycerol 3-phosphate => CDP-1,2-ditetradecanoylglycerol + Diphosphate | cytosol | 2.7.7.41 | cg2216 | - Closed in the default model.
PGSA140: Phosphatidylglycerol synthase (n-C14:0) | CDP-1,2-ditetradecanoylglycerol + Glycerol 3-phosphate => CMP + H+ + Phosphatidylglycerophosphate (ditetradecanoyl, n-C14:0) | cytosol | - | cg1878 and cg2154 | - Closed in the default model.
G3PAT141: glycerol-3-phosphate acyltransferase (C14:1) | Glycerol 3-phosphate + cis-tetradec-7-enoyl-[acyl-carrier protein] (n-C14:1) => 1-tetradec-7-enoyl-sn-glycerol 3-phosphate + acyl carrier protein | cytosol | 2.3.1.15 | cg1578 or cg2472 or cg3050 or cg3163 or cg3200 | - Closed in the default model.
AGPAT141: 1-tetradec-7-enoyl-sn-glycerol 3-phosphate O-acyltransferase (n-C14:1) | 1-tetradec-7-enoyl-sn-glycerol 3-phosphate + cis-tetradec-7-enoyl-[acyl-carrier protein] (n-C14:1) => acyl carrier protein + 1,2-ditetradec-7-enoyl-sn-glycerol 3-phosphate | cytosol | 2.3.1.51 | cg2398 | - Closed in the default model.
DASYN141: CDP-diacylglycerol synthetase (n-C14:1) | CTP + H+ + 1,2-ditetradec-7-enoyl-sn-glycerol 3-phosphate => CDP-1,2-ditetradec-7-enoylglycerol + Diphosphate | cytosol | 2.7.7.41 | cg2216 | - Closed in the default model.
PGSA141: Phosphatidylglycerol synthase (n-C14:1) | CDP-1,2-ditetradec-7-enoylglycerol + Glycerol 3-phosphate => CMP + H+ + Phosphatidylglycerophosphate (ditetradec-7-enoyl, n-C14:1) | cytosol | - | cg1878 and cg2154 | - Closed in the default model.
G3PAT160: glycerol-3-phosphate acyltransferase (C16:0) | Glycerol 3-phosphate + Palmitoyl-ACP (n-C16:0ACP) => 1-hexadecanoyl-sn-glycerol 3-phosphate + acyl carrier protein | cytosol | 2.3.1.15 | cg1578 or cg2472 or cg3050 or cg3163 or cg3200 | - Closed in the default model.
AGPAT160: 1-hexadecanoyl-sn-glycerol 3-phosphate O-acyltransferase (n-C16:0) | 1-hexadecanoyl-sn-glycerol 3-phosphate + Palmitoyl-ACP (n-C16:0ACP) => acyl carrier protein + 1,2-dihexadecanoyl-sn-glycerol 3-phosphate | cytosol | 2.3.1.51 | cg2398 | - Closed in the default model.
DASYN160: CDP-diacylglycerol synthetase (n-C16:0) | CTP + H+ + 1,2-dihexadecanoyl-sn-glycerol 3-phosphate => CDP-1,2-dihexadecanoylglycerol + Diphosphate | cytosol | 2.7.7.41 | cg2216 | - Closed in the default model.
PGSA160: Phosphatidylglycerol synthase (n-C16:0) | CDP-1,2-dihexadecanoylglycerol + Glycerol 3-phosphate => CMP + H+ + Phosphatidylglycerophosphate (dihexadecanoyl, n-C16:0) | cytosol | 2.7.8.5 | cg1878 and cg2154 | - Closed in the default model.
G3PAT161: glycerol-3-phosphate acyltransferase (C16:1) | Glycerol 3-phosphate + cis-hexadec-9-enoyl-[acyl-carrier protein] (n-C16:1) => 1-hexadec-9-enoyl-sn-glycerol 3-phosphate + acyl carrier protein | cytosol | 2.3.1.15 | cg1578 or cg2472 or cg3050 or cg3163 or cg3200 | - Closed in the default model.
AGPAT161: 1-hexadec-7-enoyl-sn-glycerol 3-phosphate O-acyltransferase (n-C16:1) | 1-hexadec-9-enoyl-sn-glycerol 3-phosphate + cis-hexadec-9-enoyl-[acyl-carrier protein] (n-C16:1) => acyl carrier protein + 1,2-dihexadec-9-enoyl-sn-glycerol 3-phosphate | cytosol | 2.3.1.51 | cg2398 | - Closed in the default model.
DASYN161: CDP-diacylglycerol synthetase (n-C16:1) | CTP + H+ + 1,2-dihexadec-9-enoyl-sn-glycerol 3-phosphate => CDP-1,2-dihexadec-9-enoylglycerol + Diphosphate | cytosol | 2.7.7.41 | cg2216 | - Closed in the default model.
PGSA161: Phosphatidylglycerol synthase (n-C16:1) | CDP-1,2-dihexadec-9-enoylglycerol + Glycerol 3-phosphate => CMP + H+ + Phosphatidylglycerophosphate (dihexadec-9-enoyl, n-C16:1) | cytosol | 2.7.8.5 | cg1878 and cg2154 | - Closed in the default model.
G3PAT180: glycerol-3-phosphate acyltransferase (C18:0) | Glycerol 3-phosphate + Octadecanoyl-ACP (n-C18:0ACP) => 1-octadecanoyl-sn-glycerol 3-phosphate + acyl carrier protein | cytosol | 2.3.1.15 | cg1578 or cg2472 or cg3050 or cg3163 or cg3200 | -
AGPAT180: 1-octadecanoyl-sn-glycerol 3-phosphate O-acyltransferase (n-C18:0) | 1-octadecanoyl-sn-glycerol 3-phosphate + Octadecanoyl-ACP (n-C18:0ACP) => acyl carrier protein + 1,2-dioctadecanoyl-sn-glycerol 3-phosphate | cytosol | 2.3.1.51 | cg2398 | - Closed in the default model.
DASYN180: CDP-diacylglycerol synthetase (n-C18:0) | CTP + H+ + 1,2-dioctadecanoyl-sn-glycerol 3-phosphate => CDP-1,2-dioctadecanoylglycerol + Diphosphate | cytosol | 2.7.7.41 | cg2216 | - Closed in the default model.
PGSA180: Phosphatidylglycerol synthase (n-C18:0) | CDP-1,2-dioctadecanoylglycerol + Glycerol 3-phosphate => CMP + H+ + Phosphatidylglycerophosphate (dioctadecanoyl, n-C18:0) | cytosol | 2.7.8.5 | cg1878 and cg2154 | - Closed in the default model.
LPLIPAL1A180pp: Lysophospholipase L1 (2-acylglycerophosphotidate, n-C18:0) | 1-octadecanoyl-sn-glycerol 3-phosphate + H2O => Glycerol 3-phosphate + H+ + octadecanoate (n-C18:0) | cytosol | 3.1.1.5 | cg0109 or cg0110 | -
G3PAT181: glycerol-3-phosphate acyltransferase (C18:1) | Glycerol 3-phosphate + cis-octadec-11-enoyl-[acyl-carrier protein] (n-C18:1) => 1-octadec-11-enoyl-sn-glycerol 3-phosphate + acyl carrier protein | cytosol | 2.3.1.15 | cg1578 or cg2472 or cg3050 or cg3163 or cg3200 | - Closed in the default model.
AGPAT181: 1-octadec-7-enoyl-sn-glycerol 3-phosphate O-acyltransferase (n-C18:1) | 1-octadec-11-enoyl-sn-glycerol 3-phosphate + cis-octadec-11-enoyl-[acyl-carrier protein] (n-C18:1) => acyl carrier protein + 1,2-dioctadec-11-enoyl-sn-glycerol 3-phosphate | cytosol | 2.3.1.51 | cg2398 | - Closed in the default model.
DASYN181: CDP-diacylglycerol synthetase (n-C18:1) | CTP + H+ + 1,2-dioctadec-11-enoyl-sn-glycerol 3-phosphate => CDP-1,2-dioctadec-11-enoylglycerol + Diphosphate | cytosol | 2.7.7.41 | cg2216 | - Closed in the default model.
PGSA181: Phosphatidylglycerol synthase (n-C18:1) | CDP-1,2-dioctadec-11-enoylglycerol + Glycerol 3-phosphate => CMP + H+ + Phosphatidylglycerophosphate (dioctadec-11-enoyl, n-C18:1) | cytosol | 2.7.8.5 | cg1878 and cg2154 | - Closed in the default model.
GPDDA3: Glycerophosphodiester phosphodiesterase (Glycerophosphoserine)1 | Glycerophosphoserine + H2O => Glycerol 3-phosphate + H+ + L-Serine | cytosol | 3.1.4.46 | cg1572 and cg3215 | - Closed in the default model.
GPDDA4: Glycerophosphodiester phosphodiesterase (Glycerophosphoglycerol) | Glycerophosphoglycerol + H2O => Glycerol 3-phosphate + Glycerol + H+ | cytosol | 3.1.4.46 | cg1572 and cg3215 | - Closed in the default model.
GPDDA5: Glycerophosphodiester phosphodiesterase (Glycerophosphoinositol) | sn-Glycero-3-phospho-1-inositol + H2O => Glycerol 3-phosphate + H+ + myo-Inositol | cytosol | 3.1.4.44 | cg1572 and cg3215 | - Closed in the default model.